A KEGG organism pathway
Organism: Hyphomicrobium denitrificans ATCC 51888 (Prokaryotes > Bacteria > Alphaproteobacteria > Hyphomicrobium) (part 1 of 2)
Derived from the reference map by orthology, which does not show that the pathway is active here.

Reaction sequence 1:
1) Pyruvate <=> (S)-2-Acetolactate. (S)-2-Acetolactate + CO2 <=> 2 Pyruvate (R00226, EC 2.2.1.6). Catalysed by acetolactate synthase I/II/III large subunit: Hden_2080; acetolactate synthase I/III small subunit: Hden_2077.
2) (S)-2-Acetolactate <=> 3-Hydroxy-3-methyl-2-oxobutanoic acid (R05071, EC 1.1.1.86). Catalysed by ketol-acid reductoisomerase: Hden_2076.
3) 3-Hydroxy-3-methyl-2-oxobutanoic acid <=> (R)-2,3-Dihydroxy-3-methylbutanoate. (R)-2,3-Dihydroxy-3-methylbutanoate + NADP+ <=> 3-Hydroxy-3-methyl-2-oxobutanoic acid + NADPH + H+ (R04440, EC 1.1.1.86). Catalysed by ketol-acid reductoisomerase: Hden_2076.
Alternative to steps 2-3: (S)-2-Acetolactate => (R)-2,3-Dihydroxy-3-methylbutanoate. (R)-2,3-Dihydroxy-3-methylbutanoate + NADP+ <=> (S)-2-Acetolactate + NADPH + H+ (R04439, EC 1.1.1.86). Catalysed by ketol-acid reductoisomerase: Hden_2076.
4) (R)-2,3-Dihydroxy-3-methylbutanoate <=> 3-Methyl-2-oxobutanoic acid. (R)-2,3-Dihydroxy-3-methylbutanoate <=> 3-Methyl-2-oxobutanoic acid + H2O (R04441, EC 4.2.1.9). Catalysed by dihydroxy-acid dehydratase: Hden_0613, Hden_1253.
5) 3-Methyl-2-oxobutanoic acid <=> L-Valine. L-Valine + 2-Oxoglutarate <=> 3-Methyl-2-oxobutanoic acid + L-Glutamate (R01214, EC 2.6.1.42). Catalysed by branched-chain amino acid aminotransferase: Hden_2496.
6) New starting compound: 2-Oxobutanoate <=> (S)-2-Aceto-2-hydroxybutanoate. Pyruvate + 2-Oxobutanoate <=> (S)-2-Aceto-2-hydroxybutanoate + CO2 (R08648, EC 2.2.1.6). Catalysed by acetolactate synthase I/II/III large subunit: Hden_2080; acetolactate synthase I/III small subunit: Hden_2077.
7) (S)-2-Aceto-2-hydroxybutanoate <=> (R)-3-Hydroxy-3-methyl-2-oxopentanoate (R05069, EC 1.1.1.86). Catalysed by ketol-acid reductoisomerase: Hden_2076.
8) (R)-3-Hydroxy-3-methyl-2-oxopentanoate <=> (R)-2,3-Dihydroxy-3-methylpentanoate. (R)-2,3-Dihydroxy-3-methylpentanoate + NADP+ <=> (R)-3-Hydroxy-3-methyl-2-oxopentanoate + NADPH + H+ (R05068, EC 1.1.1.86). Catalysed by ketol-acid reductoisomerase: Hden_2076.
9) (R)-2,3-Dihydroxy-3-methylpentanoate <=> (S)-3-Methyl-2-oxopentanoic acid. (R)-2,3-Dihydroxy-3-methylpentanoate <=> (S)-3-Methyl-2-oxopentanoic acid + H2O (R05070, EC 4.2.1.9). Catalysed by dihydroxy-acid dehydratase: Hden_0613, Hden_1253.
10) (S)-3-Methyl-2-oxopentanoic acid <=> L-Isoleucine. L-Isoleucine + 2-Oxoglutarate <=> (S)-3-Methyl-2-oxopentanoic acid + L-Glutamate (R02199, EC 2.6.1.42). Catalysed by branched-chain amino acid aminotransferase: Hden_2496.

Reaction sequence 2:
1) 5-Phospho-alpha-D-ribose 1-diphosphate <=> 1-(5-Phospho-D-ribosyl)-ATP. 1-(5-Phospho-D-ribosyl)-ATP + Diphosphate <=> ATP + 5-Phospho-alpha-D-ribose 1-diphosphate (R01071, EC 2.4.2.17). Catalysed by ATP phosphoribosyltransferase: Hden_2573; ATP phosphoribosyltransferase regulatory subunit: Hden_2574.
2) 1-(5-Phospho-D-ribosyl)-ATP <=> Phosphoribosyl-AMP. 1-(5-Phospho-D-ribosyl)-ATP + H2O <=> Phosphoribosyl-AMP + Diphosphate (R04035, EC 3.6.1.31). Catalysed by phosphoribosyl-ATP pyrophosphohydrolase: Hden_3285.
3) Phosphoribosyl-AMP <=> 5-(5-Phospho-D-ribosylaminoformimino)-1-(5-phosphoribosyl)-imidazole-4-carboxamide. Phosphoribosyl-AMP + H2O <=> 5-(5-Phospho-D-ribosylaminoformimino)-1-(5-phosphoribosyl)-imidazole-4-carboxamide (R04037, EC 3.5.4.19). Catalysed by phosphoribosyl-AMP cyclohydrolase: Hden_1787.
4) 5-(5-Phospho-D-ribosylaminoformimino)-1-(5-phosphoribosyl)-imidazole-4-carboxamide <=> N-(5'-Phospho-D-1'-ribulosylformimino)-5-amino-1-(5''-phospho-D-ribosyl)-4-imidazolecarboxamide (R04640, EC 5.3.1.16). Catalysed by phosphoribosylformimino-5-aminoimidazole carboxamide ribotide isomerase: Hden_3354; phosphoribosyl isomerase A: Hden_1473.
5) N-(5'-Phospho-D-1'-ribulosylformimino)-5-amino-1-(5''-phospho-D-ribosyl)-4-imidazolecarboxamide <=> D-erythro-1-(Imidazol-4-yl)glycerol 3-phosphate. N-(5'-Phospho-D-1'-ribulosylformimino)-5-amino-1-(5''-phospho-D-ribosyl)-4-imidazolecarboxamide + L-Glutamine <=> D-erythro-1-(Imidazol-4-yl)glycerol 3-phosphate + 1-(5'-Phosphoribosyl)-5-amino-4-imidazolecarboxamide + L-Glutamate (R04558, EC 4.3.2.10). Catalysed by imidazole glycerol-phosphate synthase subunit HisF: Hden_3358; imidazole glycerol-phosphate synthase subunit HisH: Hden_3350.
6) D-erythro-1-(Imidazol-4-yl)glycerol 3-phosphate <=> 3-(Imidazol-4-yl)-2-oxopropyl phosphate. D-erythro-1-(Imidazol-4-yl)glycerol 3-phosphate <=> 3-(Imidazol-4-yl)-2-oxopropyl phosphate + H2O (R03457, EC 4.2.1.19). Catalysed by imidazoleglycerol-phosphate dehydratase: Hden_3348.
7) 3-(Imidazol-4-yl)-2-oxopropyl phosphate <=> L-Histidinol phosphate. L-Histidinol phosphate + 2-Oxoglutarate <=> 3-(Imidazol-4-yl)-2-oxopropyl phosphate + L-Glutamate (R03243, EC 2.6.1.9). Catalysed by histidinol-phosphate aminotransferase: Hden_2224, Hden_2763.
8) L-Histidinol phosphate <=> L-Histidinol. L-Histidinol phosphate + H2O <=> L-Histidinol + Orthophosphate (R03013, EC 3.1.3.15). Catalysed by histidinol-phosphatase: Hden_2649.
9) L-Histidinol <=> L-Histidinal. L-Histidinol + NAD+ <=> L-Histidinal + NADH + H+ (R03012, EC 1.1.1.23). Catalysed by histidinol dehydrogenase: Hden_2713.
10) L-Histidinal <=> L-Histidine. L-Histidinal + H2O + NAD+ <=> L-Histidine + NADH + H+ (R01163, EC 1.1.1.23). Catalysed by histidinol dehydrogenase: Hden_2713.

Reaction sequence 3:
1) D-Glyceraldehyde 3-phosphate + Pyruvate <=> 1-Deoxy-D-xylulose 5-phosphate. Pyruvate + D-Glyceraldehyde 3-phosphate <=> 1-Deoxy-D-xylulose 5-phosphate + CO2 (R05636, EC 2.2.1.7). Catalysed by 1-deoxy-D-xylulose-5-phosphate synthase: Hden_0486, Hden_1977.
2) 1-Deoxy-D-xylulose 5-phosphate <=> 2-C-Methyl-D-erythritol 4-phosphate. 2-C-Methyl-D-erythritol 4-phosphate + NADP+ <=> 1-Deoxy-D-xylulose 5-phosphate + NADPH + H+ (R05688, EC 1.1.1.267). Catalysed by 1-deoxy-D-xylulose-5-phosphate reductoisomerase: Hden_1912.
3) 2-C-Methyl-D-erythritol 4-phosphate <=> 4-(Cytidine 5'-diphospho)-2-C-methyl-D-erythritol. 2-C-Methyl-D-erythritol 4-phosphate + CTP <=> 4-(Cytidine 5'-diphospho)-2-C-methyl-D-erythritol + Diphosphate (R05633, EC 2.7.7.60). Catalysed by 2-C-methyl-D-erythritol 4-phosphate cytidylyltransferase / 2-C-methyl-D-erythritol 2,4-cyclodiphosphate synthase: Hden_1682.
4) 4-(Cytidine 5'-diphospho)-2-C-methyl-D-erythritol <=> 2-Phospho-4-(cytidine 5'-diphospho)-2-C-methyl-D-erythritol. 4-(Cytidine 5'-diphospho)-2-C-methyl-D-erythritol + ATP <=> 2-Phospho-4-(cytidine 5'-diphospho)-2-C-methyl-D-erythritol + ADP (R05634, EC 2.7.1.148). Catalysed by 4-diphosphocytidyl-2-C-methyl-D-erythritol kinase: Hden_2869.
5) 2-Phospho-4-(cytidine 5'-diphospho)-2-C-methyl-D-erythritol <=> 2-C-Methyl-D-erythritol 2,4-cyclodiphosphate. 2-Phospho-4-(cytidine 5'-diphospho)-2-C-methyl-D-erythritol <=> 2-C-Methyl-D-erythritol 2,4-cyclodiphosphate + CMP (R05637, EC 4.6.1.12). Catalysed by 2-C-methyl-D-erythritol 4-phosphate cytidylyltransferase / 2-C-methyl-D-erythritol 2,4-cyclodiphosphate synthase: Hden_1682.
6) 2-C-Methyl-D-erythritol 2,4-cyclodiphosphate <=> 1-Hydroxy-2-methyl-2-butenyl 4-diphosphate. 2-C-Methyl-D-erythritol 2,4-cyclodiphosphate + 2 Reduced ferredoxin <=> 1-Hydroxy-2-methyl-2-butenyl 4-diphosphate + H2O + 2 Oxidized ferredoxin (R08689, EC 1.17.7.1). Catalysed by (E)-4-hydroxy-3-methylbut-2-enyl-diphosphate synthase: Hden_2780. Alternatively: 1-Hydroxy-2-methyl-2-butenyl 4-diphosphate + H2O + Oxidized flavodoxin <=> 2-C-Methyl-D-erythritol 2,4-cyclodiphosphate + Reduced flavodoxin (R10859, EC 1.17.7.3). Catalysed by (E)-4-hydroxy-3-methylbut-2-enyl-diphosphate synthase: Hden_2780.
7) 1-Hydroxy-2-methyl-2-butenyl 4-diphosphate <=> Isopentenyl diphosphate. 1-Hydroxy-2-methyl-2-butenyl 4-diphosphate + 2 Reduced ferredoxin + 2 H+ <=> Isopentenyl diphosphate + 2 Oxidized ferredoxin + H2O (R05884, EC 1.17.7.4). Catalysed by 4-hydroxy-3-methylbut-2-en-1-yl diphosphate reductase: Hden_0480, Hden_2891.
8) Isopentenyl diphosphate <=> Dimethylallyl diphosphate (R01123, EC 5.3.3.2). Catalysed by isopentenyl-diphosphate Delta-isomerase: Hden_0989.

Reaction sequence 4:
1) Phosphoenolpyruvate + D-Erythrose 4-phosphate <=> 2-Dehydro-3-deoxy-D-arabino-heptonate 7-phosphate. Phosphoenolpyruvate + D-Erythrose 4-phosphate + H2O <=> 2-Dehydro-3-deoxy-D-arabino-heptonate 7-phosphate + Orthophosphate (R01826, EC 2.5.1.54). Catalysed by 3-deoxy-7-phosphoheptulonate synthase: Hden_1843.
2) 2-Dehydro-3-deoxy-D-arabino-heptonate 7-phosphate <=> 3-Dehydroquinate. 2-Dehydro-3-deoxy-D-arabino-heptonate 7-phosphate <=> 3-Dehydroquinate + Orthophosphate (R03083, EC 4.2.3.4). Catalysed by shikimate kinase / 3-dehydroquinate synthase: Hden_3170.
3) 3-Dehydroquinate <=> 3-Dehydroshikimate. 3-Dehydroquinate <=> 3-Dehydroshikimate + H2O (R03084, EC 4.2.1.10). Catalysed by 3-dehydroquinate dehydratase II: Hden_0839.
4) 3-Dehydroshikimate <=> Shikimate. Shikimate + NADP+ <=> 3-Dehydroshikimate + NADPH + H+ (R02413, EC 1.1.1.25). Catalysed by shikimate dehydrogenase: Hden_3272.
5) Shikimate <=> Shikimate 3-phosphate. ATP + Shikimate <=> ADP + Shikimate 3-phosphate (R02412, EC 2.7.1.71). Catalysed by shikimate kinase / 3-dehydroquinate synthase: Hden_3170.
6) Shikimate 3-phosphate <=> 5-O-(1-Carboxyvinyl)-3-phosphoshikimate. Phosphoenolpyruvate + Shikimate 3-phosphate <=> Orthophosphate + 5-O-(1-Carboxyvinyl)-3-phosphoshikimate (R03460, EC 2.5.1.19). Catalysed by 3-phosphoshikimate 1-carboxyvinyltransferase: Hden_2329.
7) 5-O-(1-Carboxyvinyl)-3-phosphoshikimate <=> Chorismate. 5-O-(1-Carboxyvinyl)-3-phosphoshikimate <=> Chorismate + Orthophosphate (R01714, EC 4.2.3.5). Catalysed by chorismate synthase: Hden_1972.

Reaction sequence 5:
1) Chorismate <=> Anthranilate. Chorismate + Ammonia <=> Anthranilate + Pyruvate + H2O (R00985, EC 4.1.3.27). Catalysed by anthranilate synthase component I: Hden_1446; anthranilate synthase component II: Hden_1443. Alternatively: Chorismate + L-Glutamine <=> Anthranilate + Pyruvate + L-Glutamate (R00986, EC 4.1.3.27). Catalysed by anthranilate synthase component I: Hden_1446; anthranilate synthase component II: Hden_1443.
2) Anthranilate <=> N-(5-Phospho-D-ribosyl)anthranilate. N-(5-Phospho-D-ribosyl)anthranilate + Diphosphate <=> Anthranilate + 5-Phospho-alpha-D-ribose 1-diphosphate (R01073, EC 2.4.2.18). Catalysed by anthranilate phosphoribosyltransferase: Hden_1442.
3) N-(5-Phospho-D-ribosyl)anthranilate <=> 1-(2-Carboxyphenylamino)-1-deoxy-D-ribulose 5-phosphate (R03509, EC 5.3.1.24). Catalysed by phosphoribosylanthranilate isomerase: Hden_2320; phosphoribosyl isomerase A: Hden_1473.
4) 1-(2-Carboxyphenylamino)-1-deoxy-D-ribulose 5-phosphate <=> Indoleglycerol phosphate. 1-(2-Carboxyphenylamino)-1-deoxy-D-ribulose 5-phosphate <=> Indoleglycerol phosphate + CO2 + H2O (R03508, EC 4.1.1.48). Catalysed by indole-3-glycerol phosphate synthase: Hden_1441.
5) Indoleglycerol phosphate <=> L-Tryptophan. L-Serine + Indoleglycerol phosphate <=> L-Tryptophan + D-Glyceraldehyde 3-phosphate + H2O (R02722, EC 4.2.1.20). Catalysed by tryptophan synthase alpha chain: Hden_2318; tryptophan synthase beta chain: Hden_2319.

Reaction sequence 6:
1) L-Aspartate <=> 4-Phospho-L-aspartate. ATP + L-Aspartate <=> ADP + 4-Phospho-L-aspartate (R00480, EC 2.7.2.4). Catalysed by aspartate kinase: Hden_3525.
2) 4-Phospho-L-aspartate <=> L-Aspartate 4-semialdehyde. L-Aspartate 4-semialdehyde + Orthophosphate + NADP+ <=> 4-Phospho-L-aspartate + NADPH + H+ (R02291, EC 1.2.1.11). Catalysed by aspartate-semialdehyde dehydrogenase: Hden_3321.
3) L-Aspartate 4-semialdehyde <=> L-Homoserine. L-Homoserine + NAD+ <=> L-Aspartate 4-semialdehyde + NADH + H+ (R01773, EC 1.1.1.3). Catalysed by homoserine dehydrogenase: Hden_1523. Alternatively: L-Homoserine + NADP+ <=> L-Aspartate 4-semialdehyde + NADPH + H+ (R01775, EC 1.1.1.3). Catalysed by homoserine dehydrogenase: Hden_1523.
4) L-Homoserine <=> O-Phospho-L-homoserine. ATP + L-Homoserine <=> ADP + O-Phospho-L-homoserine (R01771, EC 2.7.1.39). Catalysed by homoserine kinase type II: Hden_2892.
5) O-Phospho-L-homoserine <=> L-Threonine. O-Phospho-L-homoserine + H2O <=> L-Threonine + Orthophosphate (R01466, EC 4.2.3.1). Catalysed by threonine synthase: Hden_2900.

Reaction sequence 7:
1) 3-Methyl-2-oxobutanoic acid + Acetyl-CoA <=> alpha-Isopropylmalate. alpha-Isopropylmalate + CoA <=> Acetyl-CoA + 3-Methyl-2-oxobutanoic acid + H2O (R01213, EC 2.3.3.13). Catalysed by 2-isopropylmalate synthase: Hden_1397, Hden_2072.
2) alpha-Isopropylmalate <=> (2R,3S)-3-Isopropylmalate. alpha-Isopropylmalate <=> 2-Isopropylmaleate + H2O (R03968, EC 4.2.1.33). Catalysed by 3-isopropylmalate/(R)-2-methylmalate dehydratase large subunit: Hden_3369; 3-isopropylmalate/(R)-2-methylmalate dehydratase small subunit: Hden_3363. Then: (2R,3S)-3-Isopropylmalate <=> 2-Isopropylmaleate + H2O (R04001, EC 4.2.1.33). Catalysed by 3-isopropylmalate/(R)-2-methylmalate dehydratase large subunit: Hden_3369; 3-isopropylmalate/(R)-2-methylmalate dehydratase small subunit: Hden_3363.
3) (2R,3S)-3-Isopropylmalate => 4-Methyl-2-oxopentanoate. (2R,3S)-3-Isopropylmalate + NAD+ <=> (2S)-2-Isopropyl-3-oxosuccinate + NADH + H+ (R04426, EC 1.1.1.85). Catalysed by 3-isopropylmalate dehydrogenase: Hden_3323. Then: 4-Methyl-2-oxopentanoate + CO2 <=> (2S)-2-Isopropyl-3-oxosuccinate (R01652). Non-enzymatic.

Reaction sequence 8:
1) L-Serine <=> O-Acetyl-L-serine. L-Serine + Acetyl-CoA <=> O-Acetyl-L-serine + CoA (R00586, EC 2.3.1.30). Catalysed by serine O-acetyltransferase: Hden_0757, Hden_1796.
2) O-Acetyl-L-serine + Hydrogen sulfide <=> L-Cysteine. O-Acetyl-L-serine + Hydrogen sulfide <=> L-Cysteine + Acetate (R00897, EC 2.5.1.47). Catalysed by cysteine synthase: Hden_3429, Hden_3512.

Reaction sequence 9 (genes listed for only part of it):
1) Dimethylallyl diphosphate + Isopentenyl diphosphate <=> Geranyl diphosphate. Dimethylallyl diphosphate + Isopentenyl diphosphate <=> Diphosphate + Geranyl diphosphate (R01658, EC 2.5.1.1). Catalysed by farnesyl diphosphate synthase: Hden_2777.
2) Geranyl diphosphate + Isopentenyl diphosphate <=> trans,trans-Farnesyl diphosphate. Geranyl diphosphate + Isopentenyl diphosphate <=> Diphosphate + trans,trans-Farnesyl diphosphate (R02003, EC 2.5.1.10). Catalysed by farnesyl diphosphate synthase: Hden_2777.
3) trans,trans-Farnesyl diphosphate + Isopentenyl diphosphate <=> Geranylgeranyl diphosphate. Reaction R02061. No gene is listed for this step.

Reaction sequence 10 (genes listed for only part of it):
1) GTP <=> 2,5-Diamino-6-(5-phospho-D-ribosylamino)pyrimidin-4(3H)-one. GTP + 4 H2O <=> Formate + 2,5-Diamino-6-(5-phospho-D-ribosylamino)pyrimidin-4(3H)-one + 2 Orthophosphate (R00425, EC 3.5.4.25). Catalysed by GTP cyclohydrolase II: Hden_1395; 3,4-dihydroxy 2-butanone 4-phosphate synthase / GTP cyclohydrolase II: Hden_0964.
2) 2,5-Diamino-6-(5-phospho-D-ribosylamino)pyrimidin-4(3H)-one <=> 5-Amino-6-(5'-phosphoribosylamino)uracil. 2,5-Diamino-6-(5-phospho-D-ribosylamino)pyrimidin-4(3H)-one + H2O <=> 5-Amino-6-(5'-phosphoribosylamino)uracil + Ammonia (R03459, EC 3.5.4.26). Catalysed by diaminohydroxyphosphoribosylaminopyrimidine deaminase / 5-amino-6-(5-phosphoribosylamino)uracil reductase: Hden_0962.
3) 5-Amino-6-(5'-phosphoribosylamino)uracil <=> 5-Amino-6-(5'-phospho-D-ribitylamino)uracil. 5-Amino-6-(5'-phospho-D-ribitylamino)uracil + NADP+ <=> 5-Amino-6-(5'-phosphoribosylamino)uracil + NADPH + H+ (R03458, EC 1.1.1.193). Catalysed by diaminohydroxyphosphoribosylaminopyrimidine deaminase / 5-amino-6-(5-phosphoribosylamino)uracil reductase: Hden_0962.
4) 5-Amino-6-(5'-phospho-D-ribitylamino)uracil <=> 5-Amino-6-(1-D-ribitylamino)uracil. Reaction R07280. No gene is listed for this step.
5) New starting compound: D-Ribulose 5-phosphate <=> L-3,4-Dihydroxybutan-2-one 4-phosphate. D-Ribulose 5-phosphate <=> L-3,4-Dihydroxybutan-2-one 4-phosphate + Formate (R07281, EC 4.1.99.12). Catalysed by 3,4-dihydroxy 2-butanone 4-phosphate synthase / GTP cyclohydrolase II: Hden_0964.
6) 5-Amino-6-(1-D-ribitylamino)uracil + L-3,4-Dihydroxybutan-2-one 4-phosphate <=> 6,7-Dimethyl-8-(D-ribityl)lumazine. 5-Amino-6-(1-D-ribitylamino)uracil + L-3,4-Dihydroxybutan-2-one 4-phosphate <=> 6,7-Dimethyl-8-(D-ribityl)lumazine + 2 H2O + Orthophosphate (R04457, EC 2.5.1.78). Catalysed by 6,7-dimethyl-8-ribityllumazine synthase: Hden_0965.
7) 6,7-Dimethyl-8-(D-ribityl)lumazine <=> Riboflavin. 2 6,7-Dimethyl-8-(D-ribityl)lumazine <=> Riboflavin + 5-Amino-6-(1-D-ribitylamino)uracil (R00066, EC 2.5.1.9). Catalysed by riboflavin synthase: Hden_0963.
8) Riboflavin <=> FMN. ATP + Riboflavin <=> ADP + FMN (R00549, EC 2.7.1.26). Catalysed by riboflavin kinase / FMN adenylyltransferase: Hden_2609.
9) FMN <=> FAD. ATP + FMN <=> Diphosphate + FAD (R00161, EC 2.7.7.2). Catalysed by riboflavin kinase / FMN adenylyltransferase: Hden_2609.

Reaction sequence 11 (genes listed for only part of it):
1) L-Glutamate <=> L-Glutamyl-tRNA(Glu). tRNA(Glu) + L-Glutamate + ATP <=> L-Glutamyl-tRNA(Glu) + Diphosphate + AMP (R05578, EC 6.1.1.17). Catalysed by glutamyl-tRNA synthetase: Hden_1839, Hden_1903.
2) L-Glutamyl-tRNA(Glu) <=> (S)-4-Amino-5-oxopentanoate. Reaction R04109. No gene is listed for this step.
3) (S)-4-Amino-5-oxopentanoate <=> 5-Aminolevulinate. Reaction R02272. No gene is listed for this step.
4) 5-Aminolevulinate <=> Porphobilinogen. 2 5-Aminolevulinate <=> Porphobilinogen + 2 H2O (R00036, EC 4.2.1.24). Catalysed by porphobilinogen synthase: Hden_0953.
5) Porphobilinogen <=> Hydroxymethylbilane. 4 Porphobilinogen + H2O <=> Hydroxymethylbilane + 4 Ammonia (R00084, EC 2.5.1.61). Catalysed by hydroxymethylbilane synthase: Hden_3450.
6) Hydroxymethylbilane <=> Uroporphyrinogen III. Hydroxymethylbilane <=> Uroporphyrinogen III + H2O (R03165, EC 4.2.1.75). Catalysed by uroporphyrinogen-III synthase: Hden_3449.
7) Uroporphyrinogen III <=> Coproporphyrinogen III. Uroporphyrinogen III <=> Coproporphyrinogen III + 4 CO2 (R03197, EC 4.1.1.37). Catalysed by uroporphyrinogen decarboxylase: Hden_3275.
8) Coproporphyrinogen III <=> Protoporphyrinogen IX. Coproporphyrinogen III + Oxygen <=> Protoporphyrinogen IX + 2 CO2 + 2 H2O (R03220, EC 1.3.3.3). Catalysed by coproporphyrinogen III oxidase: Hden_2532. Alternatively: Coproporphyrinogen III + 2 S-Adenosyl-L-methionine <=> Protoporphyrinogen IX + 2 CO2 + 2 L-Methionine + 2 5'-Deoxyadenosine (R06895, EC 1.3.98.3). Catalysed by oxygen-independent coproporphyrinogen III oxidase: Hden_0576.
9) Protoporphyrinogen IX => Protoporphyrin. Protoporphyrinogen IX + 3 Acceptor <=> Protoporphyrin + 3 Reduced acceptor (R12605, EC 1.3.99.-). Catalysed by protoporphyrinogen IX oxidase: Hden_3276.
10) Protoporphyrin <=> Heme. Protoporphyrin + Fe2+ <=> Heme + 2 H+ (R00310, EC 4.98.1.1). Catalysed by protoporphyrin/coproporphyrin ferrochelatase: Hden_2660.

Reaction sequence 12 (genes listed for only part of it):
1) D-Ribulose 1,5-bisphosphate <=> 2-Phosphoglycolate + 3-Phospho-D-glycerate. Reaction R03140. No gene is listed for this step.
2) 2-Phosphoglycolate <=> Glycolate. 2-Phosphoglycolate + H2O <=> Glycolate + Orthophosphate (R01334, EC 3.1.3.18). Catalysed by phosphoglycolate phosphatase: Hden_1497, Hden_1848.
3) Glycolate + Oxygen <=> Glyoxylate + Hydrogen peroxide (R00475, EC 1.1.3.15). Catalysed by glycolate dehydrogenase FAD-linked subunit: Hden_2581; glycolate dehydrogenase FAD-binding subunit: Hden_2580; glycolate dehydrogenase iron-sulfur subunit: Hden_2579.
4) Hydrogen peroxide <=> Oxygen. 2 Hydrogen peroxide <=> Oxygen + 2 H2O (R00009, EC 1.11.1.6). Catalysed by catalase: Hden_0525, Hden_2518, Hden_2617.
5) From the product of step 3: Glyoxylate + L-Glutamate <=> 2-Oxoglutarate + Glycine. Glycine + 2-Oxoglutarate <=> Glyoxylate + L-Glutamate (R00372, EC 2.6.1.44). Catalysed by alanine-glyoxylate transaminase / serine-glyoxylate transaminase / serine-pyruvate transaminase: Hden_0290, Hden_3154.
Alternative to step 5: Glyoxylate => Glycine. L-Alanine + Glyoxylate <=> Pyruvate + Glycine (R00369, EC 2.6.1.44). Catalysed by alanine-glyoxylate transaminase / serine-glyoxylate transaminase / serine-pyruvate transaminase: Hden_0290, Hden_3154.
6) Glycine <=> L-Serine. 5,10-Methylenetetrahydrofolate + Glycine + H2O <=> Tetrahydrofolate + L-Serine (R00945, EC 2.1.2.1). Catalysed by glycine hydroxymethyltransferase: Hden_0960.
7) L-Serine + Glyoxylate <=> Hydroxypyruvate + Glycine (R00588, EC 2.6.1.45). Catalysed by alanine-glyoxylate transaminase / serine-glyoxylate transaminase / serine-pyruvate transaminase: Hden_0290, Hden_3154.
8) Hydroxypyruvate <=> D-Glycerate. D-Glycerate + NAD+ <=> Hydroxypyruvate + NADH + H+ (R01388, EC 1.1.1.26). Catalysed by glyoxylate reductase: Hden_3510.
9) D-Glycerate <=> 3-Phospho-D-glycerate. Reaction R01514. No gene is listed for this step.
10) From the product of step 7: Glycine <=> Ammonia. Glycine + Tetrahydrofolate + NAD+ <=> 5,10-Methylenetetrahydrofolate + Ammonia + CO2 + NADH + H+ (R01221, EC 1.4.1.27). Catalysed by glycine cleavage system P protein (glycine dehydrogenase): Hden_2792; dihydrolipoyl dehydrogenase: Hden_0791, Hden_0896, Hden_1300, Hden_3225; glycine cleavage system T protein (aminomethyltransferase): Hden_0085, Hden_2794; glycine cleavage system H protein: Hden_0696, Hden_1299, Hden_2793.

Reaction sequence 13 (genes listed for only part of it):
1) L-Aspartate <=> 4-Phospho-L-aspartate. Reaction R00480 (Hden_3525), as in step 1 of reaction sequence 6.
2) 4-Phospho-L-aspartate <=> L-Aspartate 4-semialdehyde. Reaction R02291 (Hden_3321), as in step 2 of reaction sequence 6.
3) L-Aspartate 4-semialdehyde <=> (2S,4S)-4-Hydroxy-2,3,4,5-tetrahydrodipicolinate. L-Aspartate 4-semialdehyde + Pyruvate <=> (2S,4S)-4-Hydroxy-2,3,4,5-tetrahydrodipicolinate + H2O (R10147, EC 4.3.3.7). Catalysed by 4-hydroxy-tetrahydrodipicolinate synthase: Hden_2252.
4) (2S,4S)-4-Hydroxy-2,3,4,5-tetrahydrodipicolinate <=> 2,3,4,5-Tetrahydrodipicolinate. 2,3,4,5-Tetrahydrodipicolinate + NAD+ + H2O <=> (2S,4S)-4-Hydroxy-2,3,4,5-tetrahydrodipicolinate + NADH + H+ (R04198, EC 1.17.1.8). Catalysed by 4-hydroxy-tetrahydrodipicolinate reductase: Hden_3326. Alternatively: 2,3,4,5-Tetrahydrodipicolinate + NADP+ + H2O <=> (2S,4S)-4-Hydroxy-2,3,4,5-tetrahydrodipicolinate + NADPH + H+ (R04199, EC 1.17.1.8). Catalysed by 4-hydroxy-tetrahydrodipicolinate reductase: Hden_3326.
5) 2,3,4,5-Tetrahydrodipicolinate <=> LL-2,6-Diaminoheptanedioate. Reaction R07613. No gene is listed for this step.
6) LL-2,6-Diaminoheptanedioate <=> meso-2,6-Diaminoheptanedioate (R02735, EC 5.1.1.7). Catalysed by diaminopimelate epimerase: Hden_3315.
7) meso-2,6-Diaminoheptanedioate <=> L-Lysine. meso-2,6-Diaminoheptanedioate <=> L-Lysine + CO2 (R00451, EC 4.1.1.20). Catalysed by diaminopimelate decarboxylase: Hden_0037.

Reaction sequence 14 (genes listed for only part of it):
1) Chorismate <=> 4-Hydroxybenzoate. Reaction R01302. No gene is listed for this step.
2) 4-Hydroxybenzoate + all-trans-Polyprenyl diphosphate <=> 4-Hydroxy-3-polyprenylbenzoate. all-trans-Polyprenyl diphosphate + 4-Hydroxybenzoate <=> 4-Hydroxy-3-polyprenylbenzoate + Diphosphate (R05000, EC 2.5.1.39). Catalysed by 4-hydroxybenzoate polyprenyltransferase: Hden_2584.
3) 4-Hydroxy-3-polyprenylbenzoate <=> 2-Polyprenylphenol. 2-Polyprenylphenol + CO2 <=> 4-Hydroxy-3-polyprenylbenzoate (R04985, EC 4.1.1.98). Catalysed by 4-hydroxy-3-polyprenylbenzoate decarboxylase: Hden_0565; flavin prenyltransferase: Hden_0564.
4) 2-Polyprenylphenol <=> 2-Polyprenyl-6-hydroxyphenol. 2-Polyprenylphenol + Prephenate + Acceptor <=> 2-Polyprenyl-6-hydroxyphenol + Phenylpyruvate + CO2 + Reduced acceptor (R13439, EC 1.97.1.15). Catalysed by 2-(all-trans-polyprenyl)phenol 6-hydroxylase (prephenate) UbiU: Hden_0567; 2-(all-trans-polyprenyl)phenol 6-hydroxylase (prephenate) UbiV: Hden_0568.
5) 2-Polyprenyl-6-hydroxyphenol <=> 2-Polyprenyl-6-methoxyphenol. 2-Polyprenyl-6-hydroxyphenol + S-Adenosyl-L-methionine <=> 2-Polyprenyl-6-methoxyphenol + S-Adenosyl-L-homocysteine (R08769, EC 2.1.1.222). Catalysed by 2-polyprenyl-6-hydroxyphenyl methylase / 3-demethylubiquinone-9 3-methyltransferase: Hden_3524.
6) 2-Polyprenyl-6-methoxyphenol <=> 2-Methoxy-6-all-trans-polyprenyl-1,4-benzoquinol. 2-Polyprenyl-6-methoxyphenol + Prephenate + Acceptor <=> 2-Methoxy-6-all-trans-polyprenyl-1,4-benzoquinol + Phenylpyruvate + CO2 + Reduced acceptor (R13440, EC 1.97.1.15). Catalysed by 2-(all-trans-polyprenyl)phenol 6-hydroxylase (prephenate) UbiU: Hden_0567; 2-(all-trans-polyprenyl)phenol 6-hydroxylase (prephenate) UbiV: Hden_0568.
7) 2-Methoxy-6-all-trans-polyprenyl-1,4-benzoquinol <=> 5-Methoxy-2-methyl-3-(all-trans-polyprenyl)benzene-1,4-diol. S-Adenosyl-L-methionine + 2-Methoxy-6-all-trans-polyprenyl-1,4-benzoquinol <=> S-Adenosyl-L-homocysteine + 5-Methoxy-2-methyl-3-(all-trans-polyprenyl)benzene-1,4-diol (R09737, EC 2.1.1.201). Catalysed by demethylmenaquinone methyltransferase / 2-methoxy-6-polyprenyl-1,4-benzoquinol methylase: Hden_3545.
8) 5-Methoxy-2-methyl-3-(all-trans-polyprenyl)benzene-1,4-diol <=> 3-Demethylubiquinol. 5-Methoxy-2-methyl-3-(all-trans-polyprenyl)benzene-1,4-diol + Prephenate + Acceptor <=> 3-Demethylubiquinol + Phenylpyruvate + CO2 + Reduced acceptor (R13441, EC 1.97.1.15). Catalysed by 2-(all-trans-polyprenyl)phenol 6-hydroxylase (prephenate) UbiU: Hden_0567; 2-(all-trans-polyprenyl)phenol 6-hydroxylase (prephenate) UbiV: Hden_0568.
9) 3-Demethylubiquinol <=> Ubiquinol. S-Adenosyl-L-methionine + 3-Demethylubiquinol <=> S-Adenosyl-L-homocysteine + Ubiquinol (R12657, EC 2.1.1.64). Catalysed by 2-polyprenyl-6-hydroxyphenyl methylase / 3-demethylubiquinone-9 3-methyltransferase: Hden_3524.

Reaction sequence 15 (genes listed for only part of it):
1) L-Glutamyl-tRNA(Glu) <=> (S)-4-Amino-5-oxopentanoate. Reaction R04109. No gene is listed for this step.
2) (S)-4-Amino-5-oxopentanoate <=> 5-Aminolevulinate. Reaction R02272. No gene is listed for this step.
3) 5-Aminolevulinate <=> Porphobilinogen. Reaction R00036 (Hden_0953), as in step 4 of reaction sequence 11.
4) Porphobilinogen <=> Hydroxymethylbilane. Reaction R00084 (Hden_3450), as in step 5 of reaction sequence 11.
5) Hydroxymethylbilane <=> Uroporphyrinogen III. Reaction R03165 (Hden_3449), as in step 6 of reaction sequence 11.
6) Uroporphyrinogen III <=> Precorrin 2. 2 S-Adenosyl-L-methionine + Uroporphyrinogen III <=> 2 S-Adenosyl-L-homocysteine + Precorrin 2 (R03194, EC 2.1.1.107). Catalysed by uroporphyrin-III C-methyltransferase / precorrin-2 dehydrogenase / sirohydrochlorin ferrochelatase: Hden_2258, Hden_2705.
7) Precorrin 2 <=> Sirohydrochlorin. Precorrin 2 + NAD+ <=> Sirohydrochlorin + NADH + H+ (R03947, EC 1.3.1.76). Catalysed by uroporphyrin-III C-methyltransferase / precorrin-2 dehydrogenase / sirohydrochlorin ferrochelatase: Hden_2258, Hden_2705.
8) Sirohydrochlorin <=> Siroheme. Siroheme + 2 H+ <=> Fe2+ + Sirohydrochlorin (R02864, EC 4.99.1.4). Catalysed by uroporphyrin-III C-methyltransferase / precorrin-2 dehydrogenase / sirohydrochlorin ferrochelatase: Hden_2258, Hden_2705.

Reaction sequence 16 (genes listed for only part of it):
1) Acetyl-CoA + Oxaloacetate <=> Citrate. Citrate + CoA <=> Acetyl-CoA + H2O + Oxaloacetate (R00351, EC 2.3.3.1, 2.3.3.5). Catalysed by citrate synthase: Hden_1904; 2-methylcitrate synthase: Hden_0810.
2) Citrate <=> cis-Aconitate. Citrate <=> cis-Aconitate + H2O (R01325, EC 4.2.1.3). Catalysed by aconitate hydratase A / 2-methylisocitrate dehydratase: Hden_3253.
3) cis-Aconitate <=> Isocitrate. Isocitrate <=> cis-Aconitate + H2O (R01900, EC 4.2.1.3). Catalysed by aconitate hydratase A / 2-methylisocitrate dehydratase: Hden_3253.
4) Isocitrate <=> Glyoxylate. Isocitrate <=> Succinate + Glyoxylate (R00479, EC 4.1.3.1). Catalysed by isocitrate/methylisocitrate lyase: Hden_2058.
5) Acetyl-CoA + Glyoxylate => (S)-Malate. Reaction R00472 or R00473 then R10612. No gene is listed for this step.
6) (S)-Malate <=> Oxaloacetate. (S)-Malate + NAD+ <=> Oxaloacetate + NADH + H+ (R00342, EC 1.1.1.37). Catalysed by malate dehydrogenase: Hden_3231.

Reaction sequence 17 (genes listed for only part of it):
1) Ammonia <=> L-Glutamine. ATP + L-Glutamate + Ammonia <=> ADP + Orthophosphate + L-Glutamine (R00253, EC 6.3.1.2). Catalysed by glutamine synthetase: Hden_0515, Hden_0775, Hden_0975, Hden_1424, Hden_2221.
2) L-Glutamine <=> Carbamoyl phosphate. 2 ATP + L-Glutamine + HCO3- + H2O <=> 2 ADP + Orthophosphate + L-Glutamate + Carbamoyl phosphate (R00575, EC 6.3.5.5). Catalysed by carbamoyl-phosphate synthase large subunit: Hden_1813; carbamoyl-phosphate synthase small subunit: Hden_1817.
3) Carbamoyl phosphate <=> L-Citrulline. Carbamoyl phosphate + L-Ornithine <=> Orthophosphate + L-Citrulline (R01398, EC 2.1.3.3). Catalysed by ornithine carbamoyltransferase: Hden_0020.
4) L-Citrulline <=> N-(L-Arginino)succinate. ATP + L-Citrulline + L-Aspartate <=> AMP + Diphosphate + N-(L-Arginino)succinate (R01954, EC 6.3.4.5). Catalysed by argininosuccinate synthase: Hden_3340.
5) N-(L-Arginino)succinate <=> L-Arginine. N-(L-Arginino)succinate <=> Fumarate + L-Arginine (R01086, EC 4.3.2.1). Catalysed by argininosuccinate lyase: Hden_0035.
6) L-Arginine <=> CO2 + Ammonia. Reaction R13308. No gene is listed for this step.

Reaction sequence 18 (genes listed for only part of it):
1) L-Valine <=> 3-Methyl-2-oxobutanoic acid. Reaction R01214 (Hden_2496), as in step 5 of reaction sequence 1.
2) 3-Methyl-2-oxobutanoic acid <=> 2-Dehydropantoate. 5,10-Methylenetetrahydrofolate + 3-Methyl-2-oxobutanoic acid + H2O <=> Tetrahydrofolate + 2-Dehydropantoate (R01226, EC 2.1.2.11). Catalysed by 3-methyl-2-oxobutanoate hydroxymethyltransferase: Hden_0855.
3) 2-Dehydropantoate <=> (R)-Pantoate. (R)-Pantoate + NADP+ <=> 2-Dehydropantoate + NADPH + H+ (R02472, EC 1.1.1.169). Catalysed by 2-dehydropantoate 2-reductase: Hden_2836.
4) New starting compound: L-Aspartate <=> beta-Alanine. Reaction R00489. No gene is listed for this step.
5) (R)-Pantoate + beta-Alanine <=> Pantothenate. ATP + (R)-Pantoate + beta-Alanine <=> AMP + Diphosphate + Pantothenate (R02473, EC 6.3.2.1). Catalysed by pantoate--beta-alanine ligase: Hden_2346.

Reaction sequence 19 (genes listed for only part of it):
1) D-Glucose 1-phosphate <=> dTDP-glucose. dTTP + D-Glucose 1-phosphate <=> Diphosphate + dTDP-glucose (R02328, EC 2.7.7.24). Catalysed by glucose-1-phosphate thymidylyltransferase: Hden_0501.
2) dTDP-glucose <=> dTDP-4-oxo-6-deoxy-D-glucose. dTDP-glucose <=> dTDP-4-oxo-6-deoxy-D-glucose + H2O (R06513, EC 4.2.1.46). Catalysed by dTDP-glucose 4,6-dehydratase: Hden_0502.
3) dTDP-4-oxo-6-deoxy-D-glucose <=> dTDP-4-dehydro-beta-L-rhamnose (R06514, EC 5.1.3.13). Catalysed by dTDP-4-dehydrorhamnose 3,5-epimerase: Hden_0503.
4) dTDP-4-dehydro-beta-L-rhamnose <=> dTDP-L-rhamnose. Reaction R02777. No gene is listed for this step.

Further reactions:
Geranylgeranyl diphosphate <=> Prephytoene diphosphate. 2 Geranylgeranyl diphosphate <=> Diphosphate + Prephytoene diphosphate (R02065, EC 2.5.1.32). Catalysed by 15-cis-phytoene synthase: Hden_1275.
Prephytoene diphosphate <=> 15-cis-Phytoene. Prephytoene diphosphate <=> Diphosphate + 15-cis-Phytoene (R04218, EC 2.5.1.32). Catalysed by 15-cis-phytoene synthase: Hden_1275.
Acetyl-CoA <=> Acetoacetyl-CoA. 2 Acetyl-CoA <=> CoA + Acetoacetyl-CoA (R00238, EC 2.3.1.9). Catalysed by acetyl-CoA C-acetyltransferase: Hden_1404, Hden_2771.
trans-Anhydromevalonate 5-phosphate <=> Isopentenyl phosphate. trans-Anhydromevalonate 5-phosphate <=> Isopentenyl phosphate + CO2 (R12895, EC 4.1.1.126). Catalysed by flavin prenyltransferase: Hden_0564.
(5S,6S)-6-Amino-5-hydroxycyclohexa-1,3-diene-1-carboxylate <=> (1R,6S)-6-Amino-5-oxocyclohex-2-ene-1-carboxylate (R09707, EC 5.3.3.17). Catalysed by trans-2,3-dihydro-3-hydroxyanthranilate isomerase: Hden_2074.
Demethylmenaquinol <=> Menaquinol. Demethylmenaquinol + S-Adenosyl-L-methionine <=> Menaquinol + S-Adenosyl-L-homocysteine (R09736, EC 2.1.1.163). Catalysed by demethylmenaquinone methyltransferase / 2-methoxy-6-polyprenyl-1,4-benzoquinol methylase: Hden_3545.
2-Polyprenyl-6-methoxyphenol <=> 2-Methoxy-6-all-trans-polyprenyl-1,4-benzoquinol. 2-Polyprenyl-6-methoxyphenol + Oxygen <=> 2-Methoxy-6-all-trans-polyprenyl-1,4-benzoquinol + H2O (R12658, EC 1.14.13.-). Catalysed by 2-octaprenyl-6-methoxyphenol hydroxylase: Hden_1669, Hden_3309.
D-Fructose 6-phosphate <=> D-Mannose 6-phosphate. D-Mannose 6-phosphate <=> D-Fructose 6-phosphate (R00772, EC 5.3.1.8). Catalysed by mannose-1-phosphate guanylyltransferase / mannose-6-phosphate isomerase: Hden_0277.
D-Mannose 6-phosphate <=> D-Mannose 1-phosphate (R01818, EC 5.4.2.8). Catalysed by phosphomannomutase / phosphoglucomutase: Hden_1865.
D-Mannose 1-phosphate <=> GDP-mannose. GTP + D-Mannose 1-phosphate <=> Diphosphate + GDP-mannose (R00885, EC 2.7.7.13). Catalysed by mannose-1-phosphate guanylyltransferase / mannose-6-phosphate isomerase: Hden_0277.
Glycine <=> 5-Aminolevulinate. Succinyl-CoA + Glycine <=> 5-Aminolevulinate + CoA + CO2 (R00830, EC 2.3.1.37). Catalysed by 5-aminolevulinate synthase: Hden_0959.
Anthraniloyl-CoA <=> 2-Methylquinolin-4-ol. Anthraniloyl-CoA + 2 Malonyl-CoA <=> 2-Methylquinolin-4-ol + 3 CO2 + 3 CoA (R12049, EC 2.3.1.-). Catalysed by acyl carrier protein: Hden_0563, Hden_1710.
Indoleglycerol phosphate <=> Indole. Indoleglycerol phosphate <=> Indole + D-Glyceraldehyde 3-phosphate (R02340, EC 4.2.1.20). Catalysed by tryptophan synthase alpha chain: Hden_2318; tryptophan synthase beta chain: Hden_2319.

The pathway described above: Biosynthesis of secondary metabolites - Hyphomicrobium denitrificans ATCC 51888
KEGG pathway hdn01110
Class: Pathway map
